Alanine, aspartate and glutamate metabolism in Lactobacillus acidophilus
Subsystem of Lactobacillus acidophilus CIRM-BIA 445 (Tjmoutinho/Lactobacillus), a genome-scale metabolic model of Lactobacillus acidophilus. It holds 8 reactions and 8 genes.
The model file names no subsystems; reactions are grouped by the subsystem or pathway that their identifiers have in BiGG, VMH, KEGG or MetaCyc, so a group may be only a fragment of its pathway.

reaction | equation | compartment | EC | gene rule | PMID
Succinate-semialdehyde:NADP+ oxidoreductase | H2O + NADP + 4-Oxobutanoate → NADPH + Succinate + 2 H+ | cytosol | 1.2.1.16, 1.2.1.79 | 1226678_._3_._peg_._1413 | -
N-Acetyl-L-aspartate amidohydrolase | H2O + N-Acetyl-L-aspartate ⇌ Acetate + L-Aspartate | cytosol | 3.5.1.15 | 1226678_._3_._peg_._1216 | -
L-aspartate:L-glutamine amido-ligase (AMP-forming) | H2O + ATP + L-Aspartate + L-Glutamine → PPi + AMP + L-Glutamate + 2 H+ + L-Asparagine | cytosol | 6.3.5.4 | 1226678_._3_._peg_._1888 | -
L-Glutamate:ammonia ligase (ADP-forming) | ATP + NH3 + L-Glutamate → ADP + Phosphate + L-Glutamine + H+ | cytosol | 6.3.1.2 | 1226678_._3_._peg_._1288 | -
L-Aspartate:2-oxoglutarate aminotransferase | 2-Oxoglutarate + L-Aspartate ⇌ L-Glutamate + Oxaloacetate | cytosol | 2.6.1.1 | 1226678_._3_._peg_._542 or 1226678_._3_._peg_._543 | -
L-Aspartate:ammonia ligase (AMP-forming) | ATP + NH3 + L-Aspartate → PPi + AMP + 2 H+ + L-Asparagine | cytosol | 6.3.1.1, 6.3.5.4 | 1226678_._3_._peg_._1661 | -
Succinate-semialdehyde:NAD+ oxidoreductase | H2O + NAD + 4-Oxobutanoate → NADH + Succinate + 2 H+ | cytosol | 1.2.1.16, 1.2.1.24 | 1226678_._3_._peg_._1413 | -
Carbon-dioxide:ammonia ligase (ADP-forming,carbamate-phosphorylating) | H2O + 2 ATP + CO2 + NH3 ⇌ 2 ADP + Phosphate + 3 H+ + Carbamoylphosphate | cytosol | 6.3.4.16, 6.3.4.16- | 1226678_._3_._peg_._55 | -